Xylan Metabolism in an organism or community that the file does not name
Subsystem of SRR9205976.asm1 (Gibbons-Lab/2021_microbiome_course_data), a genome-scale metabolic model of an organism or community that the file does not name. It holds 4 reactions and 2 genes.
The model file names no subsystems; reactions are grouped by the subsystem or pathway that their identifiers have in BiGG, VMH, KEGG or MetaCyc, so a group may be only a fragment of its pathway.

1. Alpha-glucuronidase, de-branching xylan (GLCURS1)
   H2O + Xylan (4 backbone units, 1 glcur side chain) <=> D-Glucuronate + Xylotetraose  (cytosol)
   MetaNetX MNXR100232

2. Exo-xylosidase (XYLOS1)
   3 H2O + Xylotetraose <=> 4 D-Xylose  (cytosol)
   Genes: k141_25_255 or k141_33_69
   MetaNetX MNXR105258

3. Exo-xylosidase (XYLOS2)
   2 H2O + Xylotriose <=> 3 D-Xylose  (cytosol)
   Genes: k141_25_255 or k141_33_69
   MetaNetX MNXR105259

4. Exo-xylosidase (XYLOS3)
   H2O + Xylobiose <=> 2 D-Xylose  (cytosol)
   Genes: k141_25_255 or k141_33_69
   MetaNetX MNXR105260

Genes: k141_25_255, k141_33_69